One subsystem of Escherichia_coli_K12_SEED_model (ErlonMendes/Engenharia-Quimica-MATLAB), a genome-scale metabolic model of Escherichia coli K-12: 5 reactions and 4 genes.

- NADH + H+ + 2-C-methyl-D-erythritol2-4-cyclodiphosphate => H2O + NAD + 1-Hydroxy-2-methyl-2-butenyl 4-diphosphate in the cytosol. MECDPDH, encoded by peg.2485.
- NADH + H+ + 1-Hydroxy-2-methyl-2-butenyl 4-diphosphate => H2O + NAD + Isopentenyldiphosphate in the cytosol. 1-hydroxy-2-methyl-2-(E)-butenyl 4-diphosphate reductase (ipdp) (EC 1.17.1.2), encoded by peg.29.
- Isopentenyldiphosphate + Geranyldiphosphate => PPi + Farnesyldiphosphate in the cytosol. Geranyl-diphosphate:isopentenyl-diphosphate geranyltrans-transferase (EC 2.5.1.10), encoded by peg.3130 and peg.418.
- Isopentenyldiphosphate + DMAPP => PPi + Geranyldiphosphate in the cytosol. Dimethylallyl-diphosphate:isopentenyl-diphosphate (EC 2.5.1.10), encoded by peg.3130 and peg.418.
- NADH + H+ + 1-Hydroxy-2-methyl-2-butenyl 4-diphosphate => H2O + NAD + DMAPP in the cytosol. 1-hydroxy-2-methyl-2-(E)-butenyl 4-diphosphate reductase (dmpp) (EC 1.17.1.2), encoded by peg.29.

Genes: peg.29, peg.2485, peg.3130, peg.418

Subsystem: Isoprenoid Biosynthesis